Listeria_monocytogenes_4b_F2365 (opencobra/cobratoolbox): Ubiquinone and other terpenoid-quinone biosynthesis
Organism: Listeria monocytogenes ATCC 19115
16 reactions and 9 genes.

- S-Adenosyl-L-methionine + 2-Demethylmenaquinone 8 <=> proton + S-Adenosyl-L-homocysteine + Menaquinone 8 in the cytosol. S-adenosylmethione:2-demthylmenaquinone methyltransferase (menaquinone 8), encoded by 265669.14.peg.1318.
- S-Adenosyl-L-methionine + Demethylphylloquinone <=> proton + S-Adenosyl-L-homocysteine + phylloquinone in the cytosol. 2-heptaprenyl-1,4-naphthoquinone methyltransferase (EC 2.1.1.163), encoded by (265669.14.peg.661 or 265669.14.peg.1945) or 265669.14.peg.1318.
- chorismate => pyruvate + 4-hydroxybenzoate in the cytosol. Chorismate pyruvate lyase (EC 4.1.3.40), no gene assigned.
- chorismate <=> Isochorismate in the cytosol. isochorismate synthase (EC 5.4.4.2), encoded by 265669.14.peg.1687 or 265669.14.peg.1687.
- proton + 2-Oxoglutarate + Isochorismate => carbon dioxide + 2-Succinyl-5-enolpyruvyl-6-hydroxy-3-cyclohexene-1-carboxylate in the cytosol. 2-succinyl-5-enolpyruvyl-6-hydroxy-3-cyclohexene-1-carboxylic-acid synthase, encoded by 265669.14.peg.1686.
- 2-Succinyl-5-enolpyruvyl-6-hydroxy-3-cyclohexene-1-carboxylate => pyruvate + 2-Succinyl-6-hydroxy-2,4-cyclohexadiene-1-carboxylate in the cytosol. 2-succinyl-6-hydroxy-2,4-cyclohexadiene-1-carboxylate synthase (EC 4.2.99.20), no gene assigned.
- 2-Succinyl-6-hydroxy-2,4-cyclohexadiene-1-carboxylate => Water + o-Succinylbenzoate in the cytosol. O-succinylbenzoate-CoA synthase (EC 4.2.1.113), encoded by 265669.14.peg.2482.
- Coenzyme A + ATP + o-Succinylbenzoate => AMP + Diphosphate + O-Succinylbenzoyl-CoA in the cytosol. o-succinylbenzoate-CoA ligase (EC 6.2.1.26), encoded by 265669.14.peg.1683.
- O-Succinylbenzoyl-CoA => Coenzyme A + 1,4-Dihydroxy-2-naphthoate in the cytosol. naphthoate synthase (EC 4.1.3.36), encoded by 265669.14.peg.1684.
- 1,4-Dihydroxy-2-naphthoate + Phytyl diphosphate <=> proton + carbon dioxide + Diphosphate + Demethylphylloquinone in the cytosol. 1,4-dihydroxy-2-naphthoate octaprenyltransferase (EC 2.5.1.74), encoded by 265669.14.peg.1688.
- proton + 1,4-Dihydroxy-2-naphthoate + all-trans-Octaprenyl diphosphate => carbon dioxide + Diphosphate + 2-Demethylmenaquinol 8 in the cytosol. 1,4-dihydroxy-2-naphthoate octaprenyltransferase (EC 2.5.1.74), encoded by 265669.14.peg.1688.
- 3 Water + 2 ATP + Nicotinamide adenine dinucleotide + 2-Octaprenyl-6-methoxyphenol => 3 proton + 2 hydrogenphosphate + Nicotinamide adenine dinucleotide - reduced + 2 ADP + 2-Octaprenyl-6-methoxy-1,4-benzoquinol in the cytosol. 2-octaprenyl-6-methoxyphenol hydroxylase (anaerobic), no gene assigned.
- S-Adenosyl-L-methionine + 2-Octaprenyl-6-methoxy-1,4-benzoquinol => proton + S-Adenosyl-L-homocysteine + 2-Octaprenyl-3-methyl-6-methoxy- 1,4-benzoquinol in the cytosol. 2-Octaprenyl-6-methoxy-benzoquinol methylase (EC 2.1.1.201), no gene assigned.
- 3 Water + 2 ATP + Nicotinamide adenine dinucleotide + 2-Octaprenyl-3-methyl-6-methoxy- 1,4-benzoquinol => 3 proton + 2 hydrogenphosphate + Nicotinamide adenine dinucleotide - reduced + 2 ADP + 2-Octaprenyl-3-methyl-5-hydroxy-6-methoxy-1,4-benzoquinol in the cytosol. 2-Octaprenyl-3-methyl-6-methoxy-1,4-benzoquinol hydroxylase (anaerobic), no gene assigned.
- S-Adenosyl-L-methionine + 2-Octaprenyl-3-methyl-5-hydroxy-6-methoxy-1,4-benzoquinol => proton + S-Adenosyl-L-homocysteine + Ubiquinol-8 in the cytosol. 3-Dimethylubiquinonol 3-methyltransferase (EC 2.1.1.64), no gene assigned.
- 3 Water + 2 ATP + Nicotinamide adenine dinucleotide + 2-Octaprenylphenol => 3 proton + 2 hydrogenphosphate + Nicotinamide adenine dinucleotide - reduced + 2 ADP + 2-Octaprenyl-6-hydroxyphenol in the cytosol. 2-Octaprenylphenol hydroxylase (anaerobic), no gene assigned.